DSM27147_S345.asm1 (Gibbons-Lab/2023_cdiff_venturelli): Amino Acid Metabolism
Organism: an organism or community that the file does not name
27 reactions and 4 genes.
The model file names no subsystems; reactions are grouped by the subsystem or pathway that their identifiers have in BiGG, VMH, KEGG or MetaCyc, so a group may be only a fragment of its pathway.

reaction | equation | compartment | EC | gene rule | PMID
ACSERHS: O3-Acetyl-L-serine acetate-lyase (adding hydrogen sulfide) | O-Acetyl-L-serine + Reduced thioredoxin + Thiosulfate => Acetate + L-Cysteine + Sulfite + Oxidized thioredoxin + H+ | cytosol | - | DSM27147_S345_k141_12_356 | -
ASPTA4: Aspartate transaminase | 2-Oxoglutarate + L-Cysteine => L-Glutamate + Mercaptopyruvate | cytosol | - | - | -
AMPEP5: Aminopeptidase | Ala L glu L + H2O <=> L-Alanine + L-Glutamate | cytosol | - | DSM27147_S345_k141_230_125 | -
AMPEP12: Aminopeptidase | Ala-Gln + H2O <=> L-Alanine + L-Glutamine | cytosol | - | DSM27147_S345_k141_230_125 | -
AMPEP13: Aminopeptidase | Ala L asp L + H2O <=> L-Alanine + L-Aspartate | cytosol | - | DSM27147_S345_k141_230_125 | -
AMPEP14: Aminopeptidase | H2O + H+ + Met L ala L C8H16N2O3S <=> L-Alanine + L-Methionine | cytosol | - | DSM27147_S345_k141_230_125 | -
AMPEP2: Aminopeptidase | Ala-L-Thr-L + H2O <=> L-Alanine + L-Threonine | cytosol | - | DSM27147_S345_k141_230_125 | -
AMPEP4: Aminopeptidase | L-alanylglycine + H2O <=> L-Alanine + Glycine | cytosol | - | DSM27147_S345_k141_230_125 | -
AMPEP6: Aminopeptidase | Ala-Leu + H2O <=> L-Alanine + L-Leucine | cytosol | - | DSM27147_S345_k141_230_125 | -
AMPEP7: Aminopeptidase | Ala-His + H2O <=> L-Alanine + L-Histidine | cytosol | - | DSM27147_S345_k141_230_125 | -
GLYLEUAP: Gly-Leu aminopeptidase | Gly-Leu + H2O <=> Glycine + L-Leucine + H+ | cytosol | - | DSM27147_S345_k141_230_125 | -
AMPEP1: Aminopeptidase | Gly asn L + H2O <=> L-Asparagine + Glycine | cytosol | - | DSM27147_S345_k141_230_125 | -
AMPEP10: Aminopeptidase | Gly asp L + H2O <=> L-Aspartate + Glycine | cytosol | - | DSM27147_S345_k141_230_125 | -
AMPEP3: Aminopeptidase | Gly-Gln + H2O <=> L-Glutamine + Glycine | cytosol | - | DSM27147_S345_k141_230_125 | -
AMPEP8: Aminopeptidase | Gly glu L + H2O <=> L-Glutamate + Glycine | cytosol | - | DSM27147_S345_k141_230_125 | -
ORNTAC: Ornithine transacetylase | N2-Acetyl-L-ornithine + L-Glutamate <=> N-Acetyl-L-glutamate + Ornithine | cytosol | 2.3.1.35 | DSM27147_S345_k141_269_261 | -
AMPEP9: Aminopeptidase | Gly-Met + H2O <=> Glycine + L-Methionine | cytosol | - | DSM27147_S345_k141_230_125 | -
GLYCYSAP: Gly-Cys aminopeptidase | Gly-Cys + H2O <=> L-Cysteine + Glycine + H+ | cytosol | - | DSM27147_S345_k141_230_125 | -
GLYPHEAP: Gly-Phe aminopeptidase | Gly-Phe + H2O <=> Glycine + L-Phenylalanine + H+ | cytosol | - | DSM27147_S345_k141_230_125 | -
GLYTYRAP: Gly-Try aminopeptidase | Gly-Tyr + H2O <=> Glycine + L-Tyrosine + H+ | cytosol | - | DSM27147_S345_k141_230_125 | -
PTHRP: Phospho-threonine phosphatase | H2O + L-Threonine O-3-phosphate <=> Phosphate + L-Threonine | cytosol | - | DSM27147_S345_k141_230_37 | -
AMPEP11: Aminopeptidase | Gly pro L C7H12N2O3 + H2O => Glycine + H+ + L-Proline | cytosol | - | DSM27147_S345_k141_230_125 | -
PRO1y: Proline oxidase (L-proline, NADP) | NADP+ + L-Proline => 1-Pyrroline-5-carboxylate + 2 H+ + NADPH | cytosol | 1.5.1.2 | - | -
AMPEP15: Aminopeptidase | H2O + Proline-histidine-glutamine tripeptide => L-Glutamate + L-Histidine + L-Proline | cytosol | - | DSM27147_S345_k141_230_125 | -
AMPEP16: Aminopeptidase | H2O + Lysine-glutamine-glycine tripeptide => L-Glutamate + Glycine + L-Lysine | cytosol | - | DSM27147_S345_k141_230_125 | -
AMPEP17: Aminopeptidase | Glycine-glycine-glutamine tripeptide + H2O => L-Glutamine + 2 Glycine | cytosol | - | DSM27147_S345_k141_230_125 | -
AMPEP18: Aminopeptidase | H2O + Serine-glutamine-glycine tripeptide => L-Glutamate + Glycine + L-Serine | cytosol | - | DSM27147_S345_k141_230_125 | -